A KEGG organism pathway
Organism: Bacillus sp. 1NLA3E (Prokaryotes > Bacteria > Bacilli > Bacillus) (part 5 of 9)
Projected from a reference pathway through KEGG orthologs, so not all of it need apply to this organism.

Reaction sequence 63 (genes listed for only part of it):
  Alternative to steps 2-3: Pyruvate <=> Oxaloacetate. ATP + Pyruvate + HCO3- <=> ADP + Orthophosphate + Oxaloacetate (R00344, EC 6.4.1.1). Catalysed by pyruvate carboxylase: B1NLA3E_05865.
Step 4: Oxaloacetate <=> (S)-Malate. Reaction R00342 (B1NLA3E_17145), as in step 10 of reaction sequence 2.
Step 5: (S)-Malate <=> Fumarate. Reaction R01082 (B1NLA3E_02360, B1NLA3E_20295, B1NLA3E_20290), as in step 9 of reaction sequence 2.
Step 6: Fumarate <=> Succinate. Reaction R02164 (sdhA, sdhB, B1NLA3E_20280, B1NLA3E_16945, B1NLA3E_20385), as in step 8 of reaction sequence 2.
Step 7: Succinate <=> Succinyl-CoA. Reaction R00405 (B1NLA3E_06525, sucC), as in step 7 of reaction sequence 2.
Step 8: Succinyl-CoA <=> 2-Oxoglutarate. Reaction R01197 (B1NLA3E_06820, B1NLA3E_06825), as in the alternative to steps 4-5 of reaction sequence 2.
Step 9: 2-Oxoglutarate <=> Isocitrate. Reaction R00267 (B1NLA3E_17150), as in step 3 of reaction sequence 2.
Step 10: Isocitrate <=> cis-Aconitate. Reaction R01900 (B1NLA3E_10615), as in step 2 of reaction sequence 2.
Step 11: cis-Aconitate <=> Citrate. Reaction R01325 (B1NLA3E_10615), as in step 2 of reaction sequence 2.
Step 12: Citrate <=> (3S)-Citryl-CoA. Reaction R01322. No gene is listed for this step.
Step 13: (3S)-Citryl-CoA <=> Oxaloacetate + Acetyl-CoA. Reaction R00354. No gene is listed for this step.

Reaction sequence 64:
Step 1: L-Glutamate <=> L-Glutamyl-tRNA(Glu). tRNA(Glu) + L-Glutamate + ATP <=> L-Glutamyl-tRNA(Glu) + Diphosphate + AMP (R05578, EC 6.1.1.24). Catalysed by nondiscriminating glutamyl-tRNA synthetase: gltX (B1NLA3E_00420).
Step 2: L-Glutamyl-tRNA(Glu) <=> (S)-4-Amino-5-oxopentanoate. Reaction R04109 (hemA), as in step 1 of reaction sequence 17.
Step 3: (S)-4-Amino-5-oxopentanoate <=> 5-Aminolevulinate. Reaction R02272 (B1NLA3E_03415, B1NLA3E_16785), as in step 2 of reaction sequence 17.
Step 4: 5-Aminolevulinate <=> Porphobilinogen. Reaction R00036 (B1NLA3E_16790), as in step 3 of reaction sequence 17.
Step 5: Porphobilinogen <=> Hydroxymethylbilane. Reaction R00084 (hemC), as in step 4 of reaction sequence 17.
Step 6: Hydroxymethylbilane <=> Uroporphyrinogen III. Reaction R03165 (hemD, B1NLA3E_16795, B1NLA3E_10270), as in step 5 of reaction sequence 17.
Step 7: Uroporphyrinogen III <=> Coproporphyrinogen III. Reaction R03197 (hemE), as in step 6 of reaction sequence 17.
Step 8: Coproporphyrinogen III <=> Protoporphyrinogen IX. Coproporphyrinogen III + 2 S-Adenosyl-L-methionine <=> Protoporphyrinogen IX + 2 CO2 + 2 L-Methionine + 2 5'-Deoxyadenosine (R06895, EC 1.3.98.3). Catalysed by oxygen-independent coproporphyrinogen III oxidase: B1NLA3E_16195.
Step 9: Protoporphyrinogen IX <=> Protoporphyrin. Protoporphyrinogen IX + 3 Oxygen <=> Protoporphyrin + 3 Hydrogen peroxide (R03222, EC 1.3.3.4). Catalysed by protoporphyrinogen/coproporphyrinogen III oxidase: B1NLA3E_00895, B1NLA3E_04000. Alternatively: Protoporphyrinogen IX + 3 Quinone <=> Protoporphyrin + 3 Hydroquinone (R09489, EC 1.3.5.3). Catalysed by menaquinone-dependent protoporphyrinogen oxidase: B1NLA3E_12470.
Step 10: Protoporphyrin <=> Heme. Protoporphyrin + Fe2+ <=> Heme + 2 H+ (R00310, EC 4.98.1.1). Catalysed by protoporphyrin/coproporphyrin ferrochelatase: B1NLA3E_03995.

Reaction sequence 65 (genes listed for only part of it):
Step 1: L-Aspartate <=> 4-Phospho-L-aspartate. Reaction R00480 (B1NLA3E_06705, B1NLA3E_10285, B1NLA3E_16955), as in step 1 of reaction sequence 14.
Step 2: 4-Phospho-L-aspartate <=> L-Aspartate 4-semialdehyde. Reaction R02291 (B1NLA3E_06700), as in step 2 of reaction sequence 14.
Step 3: L-Aspartate 4-semialdehyde <=> (2S,4S)-4-Hydroxy-2,3,4,5-tetrahydrodipicolinate. Reaction R10147 (B1NLA3E_06710, B1NLA3E_11855), as in step 3 of reaction sequence 14.
Step 4: (2S,4S)-4-Hydroxy-2,3,4,5-tetrahydrodipicolinate <=> 2,3,4,5-Tetrahydrodipicolinate. Reaction R04198 (B1NLA3E_14705), as in step 4 of reaction sequence 14. Alternatively: Reaction R04199 (B1NLA3E_14705), as in step 4 of reaction sequence 14.
Step 5: 2,3,4,5-Tetrahydrodipicolinate <=> N-Succinyl-2-L-amino-6-oxoheptanedioate. Reaction R04365. No gene is listed for this step.
Step 6: N-Succinyl-2-L-amino-6-oxoheptanedioate <=> N-Succinyl-LL-2,6-diaminoheptanedioate. N-Succinyl-LL-2,6-diaminoheptanedioate + 2-Oxoglutarate <=> N-Succinyl-2-L-amino-6-oxoheptanedioate + L-Glutamate (R04475, EC 2.6.1.17). Catalysed by acetylornithine/N-succinyldiaminopimelate aminotransferase: argD.
Step 7: N-Succinyl-LL-2,6-diaminoheptanedioate <=> LL-2,6-Diaminoheptanedioate. N-Succinyl-LL-2,6-diaminoheptanedioate + H2O <=> Succinate + LL-2,6-Diaminoheptanedioate (R02734, EC 3.5.1.18). Catalysed by succinyl-diaminopimelate desuccinylase: B1NLA3E_12595, B1NLA3E_17540.
Step 8: LL-2,6-Diaminoheptanedioate <=> meso-2,6-Diaminoheptanedioate. Reaction R02735 (dapF), as in step 8 of reaction sequence 14.
Step 9: meso-2,6-Diaminoheptanedioate <=> L-Lysine. Reaction R00451 (B1NLA3E_15100), as in step 9 of reaction sequence 14.

Reaction sequence 66:
Step 1: ADP <=> dADP. dADP + Thioredoxin disulfide + H2O <=> Thioredoxin + ADP (R02017, EC 1.17.4.1). Catalysed by ribonucleoside-diphosphate reductase alpha chain: B1NLA3E_15615.
Step 2: dADP <=> dATP. ATP + dADP <=> ADP + dATP (R01137, EC 2.7.4.6). Catalysed by nucleoside-diphosphate kinase: B1NLA3E_14800.
Step 3: New starting compound: GDP <=> dGDP. dGDP + Thioredoxin disulfide + H2O <=> GDP + Thioredoxin (R02019, EC 1.17.4.1). Catalysed by ribonucleoside-diphosphate reductase alpha chain: B1NLA3E_15615.
Step 4: dGDP <=> dGTP. ATP + dGDP <=> ADP + dGTP (R01857, EC 2.7.4.6). Catalysed by nucleoside-diphosphate kinase: B1NLA3E_14800.
Step 5: New starting compound: CDP <=> dCDP. dCDP + Thioredoxin disulfide + H2O <=> Thioredoxin + CDP (R02024, EC 1.17.4.1). Catalysed by ribonucleoside-diphosphate reductase alpha chain: B1NLA3E_15615.
Step 6: dCDP <=> dCTP. ATP + dCDP <=> ADP + dCTP (R02326, EC 2.7.4.6). Catalysed by nucleoside-diphosphate kinase: B1NLA3E_14800.
Step 7: New starting compound: UDP <=> dUDP. dUDP + Thioredoxin disulfide + H2O <=> Thioredoxin + UDP (R02018, EC 1.17.4.1). Catalysed by ribonucleoside-diphosphate reductase alpha chain: B1NLA3E_15615.
Step 8: dUDP <=> dUTP. ATP + dUDP <=> ADP + dUTP (R02331, EC 2.7.4.6). Catalysed by nucleoside-diphosphate kinase: B1NLA3E_14800.

Reaction sequence 67 (genes listed for only part of it):
Step 1: Malonyl-[acyl-carrier protein] <=> Malonyl-[acp] methyl ester. Reaction R09543. No gene is listed for this step.
Step 2: Malonyl-[acp] methyl ester <=> 3-Ketoglutaryl-[acp] methyl ester. Malonyl-[acp] methyl ester + Malonyl-[acyl-carrier protein] <=> 3-Ketoglutaryl-[acp] methyl ester + CO2 + Acyl-carrier protein (R10115, EC 2.3.1.179). Catalysed by 3-oxoacyl-[acyl-carrier-protein] synthase II: B1NLA3E_04760, B1NLA3E_10855, B1NLA3E_20660.
Step 3: 3-Ketoglutaryl-[acp] methyl ester <=> 3-Hydroxyglutaryl-[acp] methyl ester. 3-Ketoglutaryl-[acp] methyl ester + NADPH + H+ <=> 3-Hydroxyglutaryl-[acp] methyl ester + NADP+ (R10116, EC 1.1.1.100). Catalysed by 3-oxoacyl-[acyl-carrier protein] reductase: B1NLA3E_04220, fabG, B1NLA3E_11190, B1NLA3E_11925.
Step 4: 3-Hydroxyglutaryl-[acp] methyl ester <=> Enoylglutaryl-[acp] methyl ester. 3-Hydroxyglutaryl-[acp] methyl ester <=> Enoylglutaryl-[acp] methyl ester + H2O (R10117, EC 4.2.1.59). Catalysed by 3-hydroxyacyl-[acyl-carrier-protein] dehydratase: fabZ.
Step 5: Enoylglutaryl-[acp] methyl ester <=> Glutaryl-[acp] methyl ester. Enoylglutaryl-[acp] methyl ester + NADPH + H+ <=> Glutaryl-[acp] methyl ester + NADP+ (R10118, EC 1.3.1.10). Catalysed by enoyl-[acyl-carrier protein] reductase I: B1NLA3E_04880.
Step 6: Glutaryl-[acp] methyl ester <=> 3-Ketopimeloyl-[acp] methyl ester. Glutaryl-[acp] methyl ester + Malonyl-[acyl-carrier protein] <=> 3-Ketopimeloyl-[acp] methyl ester + CO2 + Acyl-carrier protein (R10119, EC 2.3.1.179). Catalysed by 3-oxoacyl-[acyl-carrier-protein] synthase II: B1NLA3E_04760, B1NLA3E_10855, B1NLA3E_20660.
Step 7: 3-Ketopimeloyl-[acp] methyl ester <=> 3-Hydroxypimeloyl-[acp] methyl ester. 3-Ketopimeloyl-[acp] methyl ester + NADPH + H+ <=> 3-Hydroxypimeloyl-[acp] methyl ester + NADP+ (R10120, EC 1.1.1.100). Catalysed by 3-oxoacyl-[acyl-carrier protein] reductase: B1NLA3E_04220, fabG, B1NLA3E_11190, B1NLA3E_11925.
Step 8: 3-Hydroxypimeloyl-[acp] methyl ester <=> Enoylpimeloyl-[acp] methyl ester. 3-Hydroxypimeloyl-[acp] methyl ester <=> Enoylpimeloyl-[acp] methyl ester + H2O (R10121, EC 4.2.1.59). Catalysed by 3-hydroxyacyl-[acyl-carrier-protein] dehydratase: fabZ.
Step 9: Enoylpimeloyl-[acp] methyl ester <=> Pimeloyl-[acyl-carrier protein] methyl ester. Enoylpimeloyl-[acp] methyl ester + NADPH + H+ <=> Pimeloyl-[acyl-carrier protein] methyl ester + NADP+ (R10122, EC 1.3.1.10). Catalysed by enoyl-[acyl-carrier protein] reductase I: B1NLA3E_04880.
Step 10: Pimeloyl-[acyl-carrier protein] methyl ester <=> Pimeloyl-[acyl-carrier protein]. Reaction R09725. No gene is listed for this step.

Reaction sequence 68 (genes listed for only part of it):
Step 1: Sulfur-carrier protein <=> Adenylyl-[sulfur-carrier protein]. Sulfur-carrier protein + ATP <=> Adenylyl-[sulfur-carrier protein] + Diphosphate (R07459, EC 2.7.7.73). Catalysed by sulfur carrier protein ThiS adenylyltransferase: B1NLA3E_07785.
Step 2: Adenylyl-[sulfur-carrier protein] <=> Thiocarboxy-[sulfur-carrier protein]. [Enzyme]-S-sulfanylcysteine + Adenylyl-[sulfur-carrier protein] + Reduced acceptor <=> AMP + Thiocarboxy-[sulfur-carrier protein] + [Enzyme]-cysteine + Acceptor (R07461, EC 2.8.1.4). Catalysed by tRNA uracil 4-sulfurtransferase: B1NLA3E_17340.
Step 3: New starting compound: Glycine <=> Iminoglycine. Glycine + Oxygen <=> Iminoglycine + Hydrogen peroxide (R07463, EC 1.4.3.19). Catalysed by glycine oxidase: B1NLA3E_07770.
Step 4: 1-Deoxy-D-xylulose 5-phosphate + Iminoglycine + Thiocarboxy-[sulfur-carrier protein] <=> 2-[(2R,5Z)-2-Carboxy-4-methylthiazol-5(2H)-ylidene]ethyl phosphate. 1-Deoxy-D-xylulose 5-phosphate + Iminoglycine + Thiocarboxy-[sulfur-carrier protein] <=> 2-[(2R,5Z)-2-Carboxy-4-methylthiazol-5(2H)-ylidene]ethyl phosphate + Sulfur-carrier protein + 2 H2O (R10247, EC 2.8.1.10). Catalysed by thiazole synthase: thiG (B1NLA3E_07780).
Step 5: 2-[(2R,5Z)-2-Carboxy-4-methylthiazol-5(2H)-ylidene]ethyl phosphate <=> 2-(2-Carboxy-4-methylthiazol-5-yl)ethyl phosphate (R09977, EC 5.3.99.10). Catalysed by thiazole tautomerase (transcriptional regulator TenI): B1NLA3E_07765.
Step 6: New starting compound: Aminoimidazole ribotide <=> 4-Amino-2-methyl-5-(phosphooxymethyl)pyrimidine. Aminoimidazole ribotide + S-Adenosyl-L-methionine <=> 4-Amino-2-methyl-5-(phosphooxymethyl)pyrimidine + 5'-Deoxyadenosine + L-Methionine + Formate + CO (R03472, EC 4.1.99.17). Catalysed by phosphomethylpyrimidine synthase: B1NLA3E_08370.
Step 7: 4-Amino-2-methyl-5-(phosphooxymethyl)pyrimidine <=> 4-Amino-5-hydroxymethyl-2-methylpyrimidine diphosphate. Reaction R04509 (B1NLA3E_18390), as in step 3 of reaction sequence 50.
Step 8: 4-Amino-5-hydroxymethyl-2-methylpyrimidine diphosphate + 2-(2-Carboxy-4-methylthiazol-5-yl)ethyl phosphate <=> Thiamin monophosphate. 4-Amino-5-hydroxymethyl-2-methylpyrimidine diphosphate + 2-(2-Carboxy-4-methylthiazol-5-yl)ethyl phosphate <=> Thiamin monophosphate + Diphosphate + CO2 (R10712, EC 2.5.1.3). Catalysed by thiamine-phosphate pyrophosphorylase: thiE.
Step 9: Thiamin monophosphate <=> Thiamin diphosphate. Reaction R00617. No gene is listed for this step.

Reaction sequence 69 (genes listed for only part of it):
Step 1: Uroporphyrinogen III <=> Precorrin 2. Reaction R03194 (B1NLA3E_01950, B1NLA3E_10270), as in step 6 of reaction sequence 18.
Step 2: Precorrin 2 <=> Precorrin 3A. S-Adenosyl-L-methionine + Precorrin 2 <=> S-Adenosyl-L-homocysteine + Precorrin 3A + H+ (R03948, EC 2.1.1.130). Catalysed by precorrin-2/cobalt-factor-2 C20-methyltransferase: B1NLA3E_01920.
Step 3: Precorrin 3A <=> Precorrin 3B. Reaction R05217. No gene is listed for this step.
Step 4: Precorrin 3B <=> Precorrin 4. Reaction R05180. No gene is listed for this step.
Step 5: Precorrin 4 <=> Precorrin 5. S-Adenosyl-L-methionine + Precorrin 4 <=> S-Adenosyl-L-homocysteine + Precorrin 5 (R05181, EC 2.1.1.133). Catalysed by precorrin-4/cobalt-precorrin-4 C11-methyltransferase: B1NLA3E_01925.
Step 6: Precorrin 5 <=> Precorrin 6X. Reaction R05219. No gene is listed for this step.
Step 7: Precorrin 6X <=> Precorrin 6Y. Precorrin 6Y + NADP+ <=> Precorrin 6X + NADPH + H+ (R05150, EC 1.3.1.54). Catalysed by precorrin-6A/cobalt-precorrin-6A reductase: B1NLA3E_01895.
Step 8: Precorrin 6Y <=> Precorrin 8X. 2 S-Adenosyl-L-methionine + Precorrin 6Y <=> 2 S-Adenosyl-L-homocysteine + Precorrin 8X + CO2 (R05149, EC 2.1.1.132). Catalysed by precorrin-6B C5,15-methyltransferase / cobalt-precorrin-6B C5,C15-methyltransferase: B1NLA3E_01915.
Step 9: Precorrin 8X <=> Hydrogenobyrinate (R05177, EC 5.4.99.61). Catalysed by precorrin-8X/cobalt-precorrin-8 methylmutase: B1NLA3E_01905.
Step 10: Hydrogenobyrinate <=> Hydrogenobyrinate a,c diamide. Hydrogenobyrinate + 2 L-Glutamine + 2 ATP + 2 H2O <=> Hydrogenobyrinate a,c diamide + 2 Orthophosphate + 2 L-Glutamate + 2 ADP (R05224, EC 6.3.5.9). Catalysed by cobyrinic acid a,c-diamide synthase: B1NLA3E_01935.
Step 11: Hydrogenobyrinate a,c diamide <=> Cob(II)yrinate a,c diamide. Reaction R05227. No gene is listed for this step.

Reaction sequence 70 (genes listed for only part of it):
Step 1: Oxaloacetate + Propanoyl-CoA <=> 2-Methylcitrate. 2-Methylcitrate + CoA <=> Propanoyl-CoA + Oxaloacetate + H2O (R00931, EC 2.3.3.5). Catalysed by 2-methylcitrate synthase: B1NLA3E_17155.
Step 2: 2-Methylcitrate <=> 2-Methyl-trans-aconitate. Reaction R11263. No gene is listed for this step.
Step 3: 2-Methyl-trans-aconitate <=> (Z)-But-2-ene-1,2,3-tricarboxylate. Reaction R11264. No gene is listed for this step.
Step 4: (Z)-But-2-ene-1,2,3-tricarboxylate <=> (2S,3R)-3-Hydroxybutane-1,2,3-tricarboxylate. (2S,3R)-3-Hydroxybutane-1,2,3-tricarboxylate <=> (Z)-But-2-ene-1,2,3-tricarboxylate + H2O (R04425, EC 4.2.1.99). Catalysed by aconitate hydratase A / 2-methylisocitrate dehydratase: B1NLA3E_10615.
Step 5: (2S,3R)-3-Hydroxybutane-1,2,3-tricarboxylate <=> Succinate. (2S,3R)-3-Hydroxybutane-1,2,3-tricarboxylate <=> Pyruvate + Succinate (R00409, EC 4.1.3.30). Catalysed by isocitrate/methylisocitrate lyase: B1NLA3E_01645.
Step 6: Succinate <=> Fumarate. Reaction R02164 (sdhA, sdhB, B1NLA3E_20280, B1NLA3E_16945, B1NLA3E_20385), as in step 8 of reaction sequence 2.
Step 7: Fumarate <=> (S)-Malate. Reaction R01082 (B1NLA3E_02360, B1NLA3E_20295, B1NLA3E_20290), as in step 9 of reaction sequence 2.
Step 8: (S)-Malate <=> Oxaloacetate. Reaction R00342 (B1NLA3E_17145), as in step 10 of reaction sequence 2. Alternatively: Reaction R00361 (B1NLA3E_22015), as in step 10 of reaction sequence 2.

Reaction sequence 71:
Step 1: L-Glutamine <=> Carbamoyl phosphate. 2 ATP + L-Glutamine + HCO3- + H2O <=> 2 ADP + Orthophosphate + L-Glutamate + Carbamoyl phosphate (R00575, EC 6.3.5.5). Catalysed by carbamoyl-phosphate synthase large subunit: carB (B1NLA3E_04715), carB (B1NLA3E_06250); carbamoyl-phosphate synthase small subunit: B1NLA3E_04710, B1NLA3E_06245.
Step 2: Carbamoyl phosphate <=> N-Carbamoyl-L-aspartate. Carbamoyl phosphate + L-Aspartate <=> Orthophosphate + N-Carbamoyl-L-aspartate (R01397, EC 2.1.3.2). Catalysed by aspartate carbamoyltransferase catalytic subunit: pyrB (B1NLA3E_06235).
Step 3: N-Carbamoyl-L-aspartate <=> (S)-Dihydroorotate. (S)-Dihydroorotate + H2O <=> N-Carbamoyl-L-aspartate (R01993, EC 3.5.2.3). Catalysed by dihydroorotase: B1NLA3E_06240.
Step 4: (S)-Dihydroorotate <=> Orotate. (S)-Dihydroorotate + NAD+ <=> Orotate + H+ + NADH (R01869, EC 1.3.1.14). Catalysed by dihydroorotate dehydrogenase electron transfer subunit: B1NLA3E_06255; dihydroorotate dehydrogenase (NAD+) catalytic subunit: B1NLA3E_06260.
Step 5: Orotate + 5-Phospho-alpha-D-ribose 1-diphosphate <=> Orotidine 5'-phosphate. Orotidine 5'-phosphate + Diphosphate <=> Orotate + 5-Phospho-alpha-D-ribose 1-diphosphate (R01870, EC 2.4.2.10). Catalysed by orotate phosphoribosyltransferase: pyrE (B1NLA3E_06270).
Step 6: Orotidine 5'-phosphate <=> UMP. Orotidine 5'-phosphate <=> UMP + CO2 (R00965, EC 4.1.1.23). Catalysed by orotidine-5'-phosphate decarboxylase: B1NLA3E_06265.

Reaction sequence 72 (genes listed for only part of it):
Step 1: L-Leucine <=> 4-Methyl-2-oxopentanoate. L-Leucine + 2-Oxoglutarate <=> 4-Methyl-2-oxopentanoate + L-Glutamate (R01090, EC 2.6.1.42). Catalysed by branched-chain amino acid aminotransferase: B1NLA3E_12665.
Step 2: 4-Methyl-2-oxopentanoate + Enzyme N6-(lipoyl)lysine => [Dihydrolipoyllysine-residue (2-methylpropanoyl)transferase] S-(3-methylbutanoyl)dihydrolipoyllysine. 4-Methyl-2-oxopentanoate + Thiamin diphosphate <=> 3-Methyl-1-hydroxybutyl-ThPP + CO2 (R07601, EC 1.2.4.4). Catalysed by 2-oxoisovalerate dehydrogenase E1 component subunit alpha: B1NLA3E_15375; 2-oxoisovalerate dehydrogenase E1 component subunit beta: B1NLA3E_15370. Then: 3-Methyl-1-hydroxybutyl-ThPP + Enzyme N6-(lipoyl)lysine <=> [Dihydrolipoyllysine-residue (2-methylpropanoyl)transferase] S-(3-methylbutanoyl)dihydrolipoyllysine + Thiamin diphosphate (R07602, EC 1.2.4.4). Catalysed by 2-oxoisovalerate dehydrogenase E1 component subunit alpha: B1NLA3E_15375; 2-oxoisovalerate dehydrogenase E1 component subunit beta: B1NLA3E_15370.
Step 3: [Dihydrolipoyllysine-residue (2-methylpropanoyl)transferase] S-(3-methylbutanoyl)dihydrolipoyllysine <=> 3-Methylbutanoyl-CoA + Enzyme N6-(dihydrolipoyl)lysine. 3-Methylbutanoyl-CoA + Enzyme N6-(dihydrolipoyl)lysine <=> CoA + [Dihydrolipoyllysine-residue (2-methylpropanoyl)transferase] S-(3-methylbutanoyl)dihydrolipoyllysine (R04097, EC 2.3.1.168). Catalysed by 2-oxoisovalerate dehydrogenase E2 component (dihydrolipoyl transacylase): B1NLA3E_15365.
Step 4: Enzyme N6-(dihydrolipoyl)lysine <=> Enzyme N6-(lipoyl)lysine. Reaction R07618 (B1NLA3E_05740, acoL, B1NLA3E_15380), as in step 6 of reaction sequence 2.
Step 5: From the product of step 3: 3-Methylbutanoyl-CoA <=> 3-Methylcrotonyl-CoA. Reaction R04095. No gene is listed for this step.
Step 6: 3-Methylcrotonyl-CoA <=> 3-Methylglutaconyl-CoA. Reaction R04138. No gene is listed for this step.
Step 7: 3-Methylglutaconyl-CoA <=> (S)-3-Hydroxy-3-methylglutaryl-CoA. Reaction R02085. No gene is listed for this step.
Step 8: (S)-3-Hydroxy-3-methylglutaryl-CoA <=> Acetoacetate. (S)-3-Hydroxy-3-methylglutaryl-CoA <=> Acetyl-CoA + Acetoacetate (R01360, EC 4.1.3.4). Catalysed by hydroxymethylglutaryl-CoA lyase: B1NLA3E_07740.

Reaction sequence 73:
Step 1: UDP <=> dUDP. Reaction R02018 (B1NLA3E_15615), as in step 7 of reaction sequence 66.
Step 2: dUDP <=> dUTP. Reaction R02331 (B1NLA3E_14800), as in step 8 of reaction sequence 66.
Step 3: dUTP <=> dUMP. dUTP + H2O <=> dUMP + Diphosphate (R02100, EC 3.6.1.23). Catalysed by dUTP diphosphatase: dut (B1NLA3E_17060).
Step 4: dUMP <=> dTMP. dUMP + 5,10-Methylenetetrahydrofolate <=> Dihydrofolate + dTMP (R02101, EC 2.1.1.45). Catalysed by thymidylate synthase: B1NLA3E_14235.
Step 5: dTMP <=> dTDP. ATP + dTMP <=> ADP + dTDP (R02094, EC 2.7.4.9). Catalysed by dTMP kinase: tmk (B1NLA3E_00130).
Step 6: dTDP <=> dTTP. ATP + dTDP <=> ADP + dTTP (R02093, EC 2.7.4.6). Catalysed by nucleoside-diphosphate kinase: B1NLA3E_14800.

Reaction sequence 74 (genes listed for only part of it):
Step 1: Xanthine <=> Urate. Reaction R02103 (B1NLA3E_12625, B1NLA3E_12630, B1NLA3E_12620), as in step 7 of reaction sequence 26.
Step 2: Urate <=> 5-Hydroxyisourate. Urate + Oxygen + H2O <=> 5-Hydroxyisourate + Hydrogen peroxide (R02106, EC 1.7.3.3). Catalysed by urate oxidase / 2-oxo-4-hydroxy-4-carboxy-5-ureidoimidazoline decarboxylase: B1NLA3E_12615.
Step 3: 5-Hydroxyisourate <=> 5-Hydroxy-2-oxo-4-ureido-2,5-dihydro-1H-imidazole-5-carboxylate. 5-Hydroxyisourate + H2O <=> 5-Hydroxy-2-oxo-4-ureido-2,5-dihydro-1H-imidazole-5-carboxylate (R06601, EC 3.5.2.17). Catalysed by 5-hydroxyisourate hydrolase: B1NLA3E_12610.
Step 4: 5-Hydroxy-2-oxo-4-ureido-2,5-dihydro-1H-imidazole-5-carboxylate <=> (S)-Allantoin. 5-Hydroxy-2-oxo-4-ureido-2,5-dihydro-1H-imidazole-5-carboxylate <=> (S)-Allantoin + CO2 (R06604, EC 4.1.1.97). Catalysed by urate oxidase / 2-oxo-4-hydroxy-4-carboxy-5-ureidoimidazoline decarboxylase: B1NLA3E_12615.
Step 5: (S)-Allantoin <=> Allantoate. (S)-Allantoin + H2O <=> Allantoate (R02425, EC 3.5.2.5). Catalysed by allantoinase: B1NLA3E_12605.
Step 6: Allantoate <=> Urea. Reaction R02422. No gene is listed for this step.

Reaction sequence 75 (genes listed for only part of it):
Step 1: GTP <=> (8S)-3',8-Cyclo-7,8-dihydroguanosine 5'-triphosphate. Reaction R09394. No gene is listed for this step.
Step 2: (8S)-3',8-Cyclo-7,8-dihydroguanosine 5'-triphosphate <=> Precursor Z. (8S)-3',8-Cyclo-7,8-dihydroguanosine 5'-triphosphate + H2O <=> Precursor Z + Diphosphate (R11372, EC 4.6.1.17). Catalysed by cyclic pyranopterin monophosphate synthase: moaC (B1NLA3E_00985).
Step 3: Precursor Z <=> Molybdopterin. Precursor Z + 2 Thiocarboxy-[sulfur-carrier protein] <=> Molybdopterin + 2 Sulfur-carrier protein (R09395, EC 2.8.1.12). Catalysed by molybdopterin synthase catalytic subunit: B1NLA3E_19130, B1NLA3E_21795.
Step 4: Molybdopterin <=> Adenylated molybdopterin. ATP + Molybdopterin <=> Diphosphate + Adenylated molybdopterin (R09726, EC 2.7.7.75). Catalysed by molybdopterin adenylyltransferase: B1NLA3E_17270.
Step 5: Adenylated molybdopterin <=> Molybdoenzyme molybdenum cofactor. Adenylated molybdopterin + Molybdate <=> Molybdoenzyme molybdenum cofactor + AMP + H2O (R09735, EC 2.10.1.1). Catalysed by molybdopterin molybdotransferase: B1NLA3E_04670, B1NLA3E_19145, B1NLA3E_21800, B1NLA3E_21805.

Reaction sequence 76:
Step 1: Chorismate <=> Prephenate (R01715, EC 5.4.99.5). Catalysed by chorismate mutase: B1NLA3E_14785; chorismate mutase: B1NLA3E_16615; 3-deoxy-7-phosphoheptulonate synthase / chorismate mutase: B1NLA3E_17435.
Step 2: Prephenate <=> Phenylpyruvate. Prephenate <=> Phenylpyruvate + H2O + CO2 (R01373, EC 4.2.1.51). Catalysed by prephenate dehydratase: B1NLA3E_12080, B1NLA3E_16610.
Step 3: Phenylpyruvate <=> L-Phenylalanine. L-Phenylalanine + 2-Oxoglutarate <=> Phenylpyruvate + L-Glutamate (R00694, EC 2.6.1.1, 2.6.1.9). Catalysed by aspartate aminotransferase: B1NLA3E_14650; histidinol-phosphate aminotransferase: B1NLA3E_14780.

Reaction sequence 77:
Step 1: Chorismate <=> Prephenate. Reaction R01715 (B1NLA3E_14785, B1NLA3E_16615, B1NLA3E_17435), as in step 1 of reaction sequence 76.
Step 2: Prephenate <=> 3-(4-Hydroxyphenyl)pyruvate. Prephenate + NAD+ <=> 3-(4-Hydroxyphenyl)pyruvate + CO2 + NADH + H+ (R01728, EC 1.3.1.12). Catalysed by prephenate dehydrogenase: B1NLA3E_14775.
Step 3: 3-(4-Hydroxyphenyl)pyruvate <=> L-Tyrosine. L-Tyrosine + 2-Oxoglutarate <=> 3-(4-Hydroxyphenyl)pyruvate + L-Glutamate (R00734, EC 2.6.1.1, 2.6.1.9). Catalysed by aspartate aminotransferase: B1NLA3E_14650; histidinol-phosphate aminotransferase: B1NLA3E_14780.

Reaction sequence 78:
Step 1: Propanoyl-CoA <=> (S)-Methylmalonyl-CoA. ATP + Propanoyl-CoA + HCO3- <=> ADP + Orthophosphate + (S)-Methylmalonyl-CoA (R01859, EC 6.4.1.3). Catalysed by propionyl-CoA carboxylase beta subunit: B1NLA3E_15320.
Step 2: (S)-Methylmalonyl-CoA <=> (R)-Methylmalonyl-CoA. (R)-Methylmalonyl-CoA <=> (S)-Methylmalonyl-CoA (R02765, EC 5.1.99.1). Catalysed by methylmalonyl-CoA/ethylmalonyl-CoA epimerase: B1NLA3E_15325.
Step 3: (R)-Methylmalonyl-CoA <=> Succinyl-CoA (R00833, EC 5.4.99.2). Catalysed by methylmalonyl-CoA mutase: B1NLA3E_15350, B1NLA3E_15355.

Reaction sequence 79 (genes listed for only part of it):
Step 1: Pyruvate <=> (R)-2-Methylmalate. Reaction R07399. No gene is listed for this step.
Step 2: (R)-2-Methylmalate <=> 2-Methylmaleate. (R)-2-Methylmalate <=> 2-Methylmaleate + H2O (R03896, EC 4.2.1.35). Catalysed by 3-isopropylmalate/(R)-2-methylmalate dehydratase large subunit: B1NLA3E_16860; 3-isopropylmalate/(R)-2-methylmalate dehydratase small subunit: leuD.
Step 3: 2-Methylmaleate <=> D-erythro-3-Methylmalate. 2-Methylmaleate + H2O <=> D-erythro-3-Methylmalate (R03898, EC 4.2.1.35). Catalysed by 3-isopropylmalate/(R)-2-methylmalate dehydratase large subunit: B1NLA3E_16860; 3-isopropylmalate/(R)-2-methylmalate dehydratase small subunit: leuD.
Step 4: D-erythro-3-Methylmalate <=> 2-Oxobutanoate. 2-Oxobutanoate + CO2 + NADH + H+ <=> D-erythro-3-Methylmalate + NAD+ (R00994, EC 1.1.1.85). Catalysed by 3-isopropylmalate dehydrogenase: B1NLA3E_16865.

Reaction sequence 80 (genes listed for only part of it):
Step 1: GMP <=> Guanosine. GMP + H2O <=> Guanosine + Orthophosphate (R01227, EC 3.1.3.5). Catalysed by 5'-nucleotidase: B1NLA3E_09110; 5'/3'-nucleotidase: B1NLA3E_01470.
Step 2: Guanosine <=> Guanine. Guanosine + Orthophosphate <=> Guanine + alpha-D-Ribose 1-phosphate (R02147, EC 2.4.2.1). Catalysed by purine-nucleoside phosphorylase: B1NLA3E_15155; purine-nucleoside phosphorylase: deoD; purine-nucleoside/S-methyl-5'-thioadenosine phosphorylase / adenosine deaminase: B1NLA3E_06175; purine/pyrimidine-nucleoside phosphorylase: B1NLA3E_10465.
Step 3: Guanine <=> Xanthine. Reaction R01676. No gene is listed for this step.
Step 4: Xanthine <=> Urate. Reaction R02103 (B1NLA3E_12625, B1NLA3E_12630, B1NLA3E_12620), as in step 7 of reaction sequence 26.

Reaction sequence 81:
Step 1: Starch <=> D-Glucose 1-phosphate. Starch + Orthophosphate <=> Amylose + D-Glucose 1-phosphate (R02111, EC 2.4.1.1). Catalysed by glycogen phosphorylase: B1NLA3E_11725, B1NLA3E_17870; pullulanase: B1NLA3E_17515.
Step 2: D-Glucose 1-phosphate <=> D-Glucose 6-phosphate (R08639, EC 5.4.2.2). Catalysed by phosphoglucomutase: B1NLA3E_03680.

Reaction sequence 82 (genes listed for only part of it):
Step 1: Octanoyl-[acp] <=> [Lipoyl-carrier protein E2]-N6-octanoyl-L-lysine. Reaction R12427. No gene is listed for this step.
Step 2: [Lipoyl-carrier protein E2]-N6-octanoyl-L-lysine <=> Enzyme N6-(dihydrolipoyl)lysine. [Lipoyl-carrier protein E2]-N6-octanoyl-L-lysine + [Fe-S] cluster scaffold protein carrying a [4Fe-4S]2+ cluster + 2 S-Adenosyl-L-methionine + 2 Reduced [2Fe-2S] ferredoxin + 8 H+ <=> Enzyme N6-(dihydrolipoyl)lysine + [Fe-S] cluster scaffold protein + 2 Hydrogen sulfide + 4 Fe2+ + 2 L-Methionine + 2 5'-Deoxyadenosine + 2 Oxidized [2Fe-2S] ferredoxin (R12423, EC 2.8.1.8). Catalysed by lipoyl synthase: B1NLA3E_18710.
Step 3: From the substrate of step 1: Octanoyl-[acp] <=> [Glycine cleavage system H]-N6-octanoyl-L-lysine. Reaction R12428. No gene is listed for this step.
Step 4: [Glycine cleavage system H]-N6-octanoyl-L-lysine <=> Dihydrolipoylprotein. [Glycine cleavage system H]-N6-octanoyl-L-lysine + [Fe-S] cluster scaffold protein carrying a [4Fe-4S]2+ cluster + 2 S-Adenosyl-L-methionine + 2 Reduced [2Fe-2S] ferredoxin + 8 H+ <=> Dihydrolipoylprotein + [Fe-S] cluster scaffold protein + 2 Hydrogen sulfide + 4 Fe2+ + 2 L-Methionine + 2 5'-Deoxyadenosine + 2 Oxidized [2Fe-2S] ferredoxin (R12424, EC 2.8.1.8). Catalysed by lipoyl synthase: B1NLA3E_18710.

Further reactions:
  Propenoyl-CoA <=> Propanoyl-CoA. Propanoyl-CoA + NADP+ <=> Propenoyl-CoA + NADPH + H+ (R00919, EC 1.3.1.-). Catalysed by acrylyl-CoA reductase (NADPH): B1NLA3E_08045.

This pathway is Metabolic pathways - Bacillus sp. 1NLA3E.
KEGG pathway baci01100
